Biotin metabolism in Acinetobacter baumannii AB TG2022
Subsystem of AGORA2 Acinetobacter baumannii AB TG2022, a genome-scale metabolic model of Acinetobacter baumannii AB TG2022, version 2.01. It holds 15 reactions and 7 genes.

1. 8-amino-7-oxononanoate synthase, EC 2.3.1.47
   L-alanine + H+ + Pimeloyl-CoA <-> 8-Amino-7-oxononanoate + CO2 + CoA  (cytosol)

2. adenosylmethionine-8-amino-7-oxononanoate transaminase, EC 2.6.1.62
   8-Amino-7-oxononanoate + S-Adenosyl-L-methionine <-> S-Adenosyl-4-methylthio-2-oxobutanoate + 7,8-Diaminononanoate  (cytosol)
   Genes: 1221275.3.2888.peg

3. dethiobiotin synthase, EC 6.3.3.3
   ATP + CO2 + 7,8-Diaminononanoate -> ADP + Dethiobiotin + 3 H+ + phosphate  (cytosol)
   Genes: 1221275.3.2891.peg

4. Biotin synthase, EC 2.8.1.6
   S-Adenosyl-L-methionine + Dethiobiotin + Sulfur -> Biotin + 5-Deoxyadenosine + H+ + L-methionine  (cytosol)
   Genes: 1221275.3.2983.peg

5. biotin-carboxyl-carrier-protein:carbon-dioxide ligase (ADP-forming)
   Holocarboxylase (biotin covalent bound to Lys residue of apoC) + ATP + Bicarbonate -> ADP + Carboxybiotin-carboxyl-carrier protein + H+ + phosphate  (cytosol)
   Genes: unknown gene and (B772_RS0109845 or B772_RS0112420) and unknown gene and (B772_RS0112425 or B772_RS0109845)

6. Malonyl-CoA methyltransferase BioC, EC 2.1.1.197
   S-Adenosyl-L-methionine + Malonyl-CoA -> S-Adenosyl-L-homocysteine + Malonyl-CoA methyl ester  (cytosol)

7. Malonyl-CoA condensation catalyzed by FabH
   H+ + Malonyl-[acyl-carrier protein] + Malonyl-CoA methyl ester -> 3-ketoglutaryl-ACP methyl ester + CO2 + CoA  (cytosol)

8. 3-ketoacyl-ACP-reductase (FabG)
   3-ketoglutaryl-ACP methyl ester + H+ + NADPH -> 3-hydroxyglutaryl-ACP methyl ester + NADP+  (cytosol)

9. 3-hydroxyacyl-ACP-dehydratase (FabZ)
   3-hydroxyglutaryl-ACP methyl ester -> Enoylglutaryl-ACP methyl ester + H2O  (cytosol)

10. Enoyl-ACP-reductase (FabI)
   Enoylglutaryl-ACP methyl ester + H+ + NADPH -> Glutaryl-ACP methyl ester + NADP+  (cytosol)

11. Glutaryl-ACP condensation catalyzed by FabB or FabF
   Glutaryl-ACP methyl ester + H+ + Malonyl-[acyl-carrier protein] -> 3-ketopimeloyl-ACP methyl ester + acyl carrier protein + CO2  (cytosol)

12. 3-ketoacyl-ACP-reductase (FabG)
   3-ketopimeloyl-ACP methyl ester + H+ + NADPH -> 3-hydroxypimeloyl-ACP methyl ester + NADP+  (cytosol)

13. 3-hydroxyacyl-ACP-dehydratase (FabZ)
   3-hydroxypimeloyl-ACP methyl ester -> Enoylpimeloyl-ACP methyl ester + H2O  (cytosol)

14. Enoyl-ACP-reductase (FabI)
   Enoylpimeloyl-ACP methyl ester + H+ + NADPH -> NADP+ + Pimeloyl-ACP methyl ester  (cytosol)

15. Cleavage of ester from pimeloyl-ACP methyl ester (BioH), EC 3.1.1.85
   H2O + Pimeloyl-ACP methyl ester -> H+ + methanol + Pimeloyl-ACP  (cytosol)
   Genes: 1221275.3.2887_6.peg